One subsystem of SGB_006 (petemeng/metagenomics-best-practices), a genome-scale metabolic model of an organism or community that the file does not name: 57 reactions and 6 genes.

1. ATP:D-fructose 6-phosphotransferase, EC 2.7.1.4
   ATP + D-Fructose -> H+ + ADP + D-fructose-6-phosphate  (cytosol)

2. ITP:D-fructose 6-phosphotransferase, EC 2.7.1.1, 2.7.1.2
   ITP + D-Fructose -> H+ + IDP + D-fructose-6-phosphate  (cytosol)

3. D-Ribose 1,5-phosphomutase, EC 5.4.2.7
   Ribose 1-phosphate <-> ribose-5-phosphate  (cytosol)
   Genes: SGB_006__k141_12393_5 or SGB_006__k141_27611_5 or SGB_006__k141_52449_5

4. dATP:D-fructose 6-phosphotransferase, EC 2.7.1.1, 2.7.1.2
   D-Fructose + dATP -> H+ + D-fructose-6-phosphate + dADP  (cytosol)

5. ATP:D-mannose 6-phosphotransferase, EC 2.7.1.7
   ATP + D-Mannose -> H+ + ADP + D-mannose-6-phosphate  (cytosol)

6. ITP:D-mannose 6-phosphotransferase, EC 2.7.1.1, 2.7.1.2
   ITP + D-Mannose -> H+ + IDP + D-mannose-6-phosphate  (cytosol)

7. dATP:D-mannose 6-phosphotransferase, EC 2.7.1.1, 2.7.1.2
   dATP + D-Mannose -> H+ + dADP + D-mannose-6-phosphate  (cytosol)

8. ATP:beta-D-glucose 6-phosphotransferase, EC 2.7.1.1, 2.7.1.2
   beta-D-Glucose + ATP -> H+ + ADP + beta-D-Glucose 6-phosphate  (cytosol)

9. alpha-D-glucose 1,6-phosphomutase, EC 5.4.2.2
   Glucose-1-phosphate <-> beta-D-Glucose 6-phosphate  (cytosol)
   Genes: SGB_006__k141_12393_5 or SGB_006__k141_52449_5

10. ATP:D-glucosamine 6-phosphotransferase, EC 2.7.1.1, 2.7.1.2
   ATP + GLUM -> H+ + ADP + D-Glucosamine phosphate  (cytosol)

11. ITP:D-glucosamine 6-phosphotransferase, EC 2.7.1.1, 2.7.1.2
   ITP + GLUM -> H+ + IDP + D-Glucosamine phosphate  (cytosol)

12. dATP:D-glucosamine 6-phosphotransferase, EC 2.7.1.1, 2.7.1.2
   dATP + GLUM -> H+ + D-Glucosamine phosphate + dADP  (cytosol)

13. ATP:D-hexose 6-phosphotransferase, EC 2.7.1.1, 2.7.1.2
   ATP + D-Hexose -> ADP + D-Hexose 6-phosphate  (cytosol)

14. ITP:D-hexose 6-phosphotransferase, EC 2.7.1.1, 2.7.1.2
   ITP + D-Hexose -> IDP + D-Hexose 6-phosphate  (cytosol)

15. dATP:D-hexose 6-phosphotransferase, EC 2.7.1.1, 2.7.1.2
   dATP + D-Hexose -> dADP + D-Hexose 6-phosphate  (cytosol)

16. ATP:D-hexose 6-phosphotransferase, EC 2.7.1.1, 2.7.1.2
   ATP + Sorbitol -> H+ + ADP + Sorbitol 6-phosphate  (cytosol)

17. ITP:D-hexose 6-phosphotransferase, EC 2.7.1.1, 2.7.1.2
   ITP + Sorbitol -> H+ + IDP + Sorbitol 6-phosphate  (cytosol)

18. dATP:D-hexose 6-phosphotransferase, EC 2.7.1.1, 2.7.1.2
   dATP + Sorbitol -> H+ + dADP + Sorbitol 6-phosphate  (cytosol)

19. alpha-D-Hexose 1-phosphate 1,6-phosphomutase, EC 5.4.2.2
   alpha-D-Hexose 1-phosphate <-> alpha-D-Hexose 6-phosphate  (cytosol)
   Genes: SGB_006__k141_12393_5 or SGB_006__k141_52449_5

20. Dextrin 6-alpha-D-glucanohydrolase, EC 3.2.1.33, 2.4.1.25
   H2O + Starch -> D-Glucose + Amylose  (cytosol)
   Genes: SGB_006__k141_488_1

21. ATP:D-glucose 6-phosphotransferase, EC 2.7.1.1, 2.7.1.2
   D-Glucose + ATP -> H+ + ADP + D-glucose-6-phosphate  (cytosol)

22. alpha-D-Glucose 1-phosphate 1,6-phosphomutase, EC 5.4.2.2
   Glucose-1-phosphate <-> D-glucose-6-phosphate  (cytosol)
   Genes: SGB_006__k141_12393_5 or SGB_006__k141_52449_5

23. ITP:D-glucose 6-phosphotransferase, EC 2.7.1.1, 2.7.1.2
   D-Glucose + ITP -> H+ + D-glucose-6-phosphate + IDP  (cytosol)

24. dATP:D-glucose 6-phosphotransferase, EC 2.7.1.1, 2.7.1.2
   D-Glucose + dATP -> H+ + D-glucose-6-phosphate + dADP  (cytosol)

25. Amylomaltase (maltotriose), EC 2.4.1.25
   Maltose + Amylotriose <-> D-Glucose + Maltotetraose  (cytosol)
   Genes: SGB_006__k141_488_1

26. Amylomaltase (maltotetraose), EC 2.4.1.25
   Maltose + Maltotetraose <-> D-Glucose + Maltopentaose  (cytosol)
   Genes: SGB_006__k141_488_1

27. Amylomaltase (maltopentaose), EC 2.4.1.25
   Maltose + Maltopentaose <-> D-Glucose + Maltohexaose  (cytosol)
   Genes: SGB_006__k141_488_1

28. Amylomaltase (maltohexaose), EC 2.4.1.25
   Maltose + Maltohexaose <-> D-Glucose + Maltoheptaose  (cytosol)
   Genes: SGB_006__k141_488_1

29. 1,4-alpha-D-Glucan:orthophosphate alpha-D-glucosyltransferase, EC 2.4.1.1
   Phosphate + Starch -> Glucose-1-phosphate + Amylose  (cytosol)
   Genes: SGB_006__k141_256_1

30. glycogen phosphorylase, EC 2.4.1.1
   Phosphate + branching glycogen <-> Glucose-1-phosphate + glycogen(n-1)branch  (cytosol)
   Genes: SGB_006__k141_256_1

31. ITP:D-glucose 6-phosphotransferase, EC 2.7.1.1, 2.7.1.2
   beta-D-Glucose + ITP -> H+ + IDP + beta-D-Glucose 6-phosphate  (cytosol)

32. ATP:D-fructose 6-phosphotransferase, EC 2.7.1.4
   ATP + D-Fructose -> H+ + ADP + 6-O-phosphonato-beta-D-fructofuranose  (cytosol)

33. ITP:D-fructose 6-phosphotransferase, EC 2.7.1.1, 2.7.1.2
   ITP + D-Fructose -> H+ + IDP + 6-O-phosphonato-beta-D-fructofuranose  (cytosol)

34. D-Ribose 1,5-phosphomutase, EC 5.4.2.7
   Ribose 1-phosphate <-> alpha-D-Ribose 5-phosphate  (cytosol)
   Genes: SGB_006__k141_12393_5 or SGB_006__k141_27611_5 or SGB_006__k141_52449_5

35. dATP:D-glucose 6-phosphotransferase, EC 2.7.1.1, 2.7.1.2
   beta-D-Glucose + dATP -> H+ + dADP + beta-D-Glucose 6-phosphate  (cytosol)

36. dATP:D-fructose 6-phosphotransferase, EC 2.7.1.1, 2.7.1.2
   D-Fructose + dATP -> H+ + dADP + 6-O-phosphonato-beta-D-fructofuranose  (cytosol)

37. ATP:D-mannose 6-phosphotransferase, EC 2.7.1.1, 2.7.1.2
   ATP + ALPHA-D-MANNOSE -> H+ + ADP + D-mannose-6-phosphate  (cytosol)

38. ATP:D-mannose 6-phosphotransferase, EC 2.7.1.1, 2.7.1.2
   ATP + beta-D-Mannose -> H+ + ADP + D-mannose-6-phosphate  (cytosol)

39. ITP:D-mannose 6-phosphotransferase, EC 2.7.1.1, 2.7.1.2
   ITP + ALPHA-D-MANNOSE -> H+ + IDP + D-mannose-6-phosphate  (cytosol)

40. ITP:D-mannose 6-phosphotransferase, EC 2.7.1.1, 2.7.1.2
   ITP + beta-D-Mannose -> H+ + IDP + D-mannose-6-phosphate  (cytosol)

41. dATP:D-mannose 6-phosphotransferase, EC 2.7.1.1, 2.7.1.2
   dATP + ALPHA-D-MANNOSE -> H+ + dADP + D-mannose-6-phosphate  (cytosol)

42. dATP:D-mannose 6-phosphotransferase, EC 2.7.1.1, 2.7.1.2
   dATP + beta-D-Mannose -> H+ + dADP + D-mannose-6-phosphate  (cytosol)

43. ATP:D-glucosamine 6-phosphotransferase, EC 2.7.1.1, 2.7.1.2
   ATP + beta-D-Glucosamine -> H+ + ADP + D-Glucosamine phosphate  (cytosol)

44. ITP:D-glucosamine 6-phosphotransferase, EC 2.7.1.1, 2.7.1.2
   ITP + beta-D-Glucosamine -> H+ + IDP + D-Glucosamine phosphate  (cytosol)

45. dATP:D-glucosamine 6-phosphotransferase, EC 2.7.1.1, 2.7.1.2
   dATP + beta-D-Glucosamine -> H+ + D-Glucosamine phosphate + dADP  (cytosol)

46. ATP:D-fructose 6-phosphotransferase, EC 2.7.1.4
   ATP + FRUCTOSE -> H+ + ADP + 6-O-phosphonato-beta-D-fructofuranose  (cytosol)

47. R06158, EC 3.2.1.33, 2.4.1.25
   H2O + Dextrin -> Amylose + ALPHA-D-GLUCOSE  (cytosol)
   Genes: SGB_006__k141_488_1

48. ITP:D-glucose 6-phosphotransferase, EC 2.7.1.1, 2.7.1.2
   ITP + ALPHA-D-GLUCOSE -> H+ + IDP + 6-O-phosphonato-alpha-D-glucopyranose  (cytosol)

49. dATP:D-glucose 6-phosphotransferase, EC 2.7.1.1, 2.7.1.2
   dATP + ALPHA-D-GLUCOSE -> H+ + dADP + 6-O-phosphonato-alpha-D-glucopyranose  (cytosol)

50. ATP:alpha-D-glucose 6-phosphotransferase, EC 2.7.1.1, 2.7.1.2
   ATP + ALPHA-D-GLUCOSE -> H+ + ADP + 6-O-phosphonato-alpha-D-glucopyranose  (cytosol)

51. R06185, EC 2.4.1.1
   Phosphate + Dextrin -> Glucose-1-phosphate + Amylose  (cytosol)
   Genes: SGB_006__k141_256_1

52. gamma-amylase (exo, acting on n=27 starch), EC 3.2.1.3
   26 H2O + starch (n=27, 3xalpha1-6, 23xalpha1-4)-e0 -> 27 D-Glucose  (extracellular space)
   Genes: SGB_006__k141_12648_2

53. gamma-amylase (exo, acting on maltotridecaose), EC 3.2.1.3
   12 H2O + Maltotridecaose-e0 -> 13 D-Glucose  (extracellular space)
   Genes: SGB_006__k141_12648_2

54. gamma-amylase (exo, acting on Maltoundecaose), EC 3.2.1.3
   10 H2O + Maltoundecaose-e0 -> 11 D-Glucose  (extracellular space)
   Genes: SGB_006__k141_12648_2

55. gamma-amylase (exo, acting on Maltooctaose), EC 3.2.1.3
   7 H2O + Maltooctaose-e0 -> 8 D-Glucose  (extracellular space)
   Genes: SGB_006__k141_12648_2

56. gamma-amylase (exo, acting on Maltohexaose), EC 3.2.1.3
   5 H2O + Maltohexaose-e0 -> 6 D-Glucose  (extracellular space)
   Genes: SGB_006__k141_12648_2

57. gamma-amylase (exo, acting on n=19 starch), EC 3.2.1.3
   18 H2O + starch (n=19, 3xalpha1-6, 15xalpha1-4)-e0 -> 19 D-Glucose  (extracellular space)
   Genes: SGB_006__k141_12648_2

Subsystem: glycogen degradation II